One subsystem of PlantCoreMetabolism v1.3.0 (cropsinsilico/tissue-specific-FBA-models), a genome-scale metabolic model of Zea mays: 18 reactions and 62 genes.

reaction | equation | compartment | EC | gene rule | PMID
F16ALDOLASE-RXN:Fructose-bisphosphate aldolase | FRUCTOSE-16-DIPHOSPHATE ⇌ Glyceraldehyde3-phosphate + DIHYDROXY-ACETONE-PHOSPHATE | plastid | 4.1.2.13 | Zm00001d028270 or Zm00001d028395 or Zm00001d040084 or Zm00001d053015 or Zm00001d037333 or Zm00001d003968 or Zm00001d042453 or Zm00001d051622 or Zm00001d046553 or Zm00001d008491 or Zm00001d012103 or Zm00001d023559 | -
TRIOSEPISOMERIZATION-RXN:Triosephosphate isomerase | Glyceraldehyde3-phosphate ⇌ DIHYDROXY-ACETONE-PHOSPHATE | plastid | 5.3.1.1 | Zm00001d033237 or Zm00001d030216 or Zm00001d009835 or Zm00001d040375 or Zm00001d006221 or Zm00001d024005 or Zm00001d029307 or Zm00001d012407 or Zm00001d039865 or Zm00001d008619 or Zm00001d021310 | -
SEDOBISALDOL-RXN:NIL | ERYTHROSE-4P + DIHYDROXY-ACETONE-PHOSPHATE → D-SEDOHEPTULOSE-1-7-P2 | plastid | 4.1.2.- | - | -
SEDOHEPTULOSE-BISPHOSPHATASE-RXN:Sedoheptulose-bisphosphatase | H2O + D-SEDOHEPTULOSE-1-7-P2 → D-SEDOHEPTULOSE-7-P + Pi | plastid | 3.1.3.37 | Zm00001d042840 | -
1TRANSKETO-RXN:Transketolase | D-SEDOHEPTULOSE-7-P + Glyceraldehyde3-phosphate ⇌ RIBOSE_5P + XYLULOSE-5-PHOSPHATE | plastid | 2.2.1.1 | Zm00001d046962 or Zm00001d045451 or Zm00001d004171 | -
RIB5PISOM-RXN:Ribose 5-phosphate epimerase | RIBOSE_5P ⇌ RIBULOSE-5P | plastid | 5.3.1.6 | Zm00001d044548 or Zm00001d052482 or Zm00001d013135 or Zm00001d030701 or Zm00001d018936 | -
RIBULP3EPIM-RXN:ribulose phosphate 3-epimerase | RIBULOSE-5P ⇌ XYLULOSE-5-PHOSPHATE | plastid | 5.1.3.1 | Zm00001d027841 or Zm00001d048324 or Zm00001d021050 | -
2TRANSKETO-RXN:Transketolase | XYLULOSE-5-PHOSPHATE + ERYTHROSE-4P ⇌ Glyceraldehyde3-phosphate + FRUCTOSE-6P | plastid | 2.2.1.1 | - | -
PHOSPHORIBULOKINASE-RXN:Phosphoribulokinase | RIBULOSE-5P + 0.9 ATP + 0.1 aATP → 0.8 ADP + 0.9 H+ + 0.2 aADP + D-RIBULOSE-15-P2 | plastid | 2.7.1.19 | Zm00001d017711 or Zm00001d002454 or Zm00001d000164 | -
RIBULOSE-BISPHOSPHATE-CARBOXYLASE-RXN:Ribulose-bisphosphate carboxylase | D-RIBULOSE-15-P2 + H2O + CARBON-DIOXIDE → 2 H+ + 2 3-Phosphoglycerate | plastid | 4.1.1.39 | Zm00001d051485 or Zm00001d045698 or Zm00001d000279 or Zm00001d006402 or Zm00001d052595 or Zm00001d004894 or Zm00001d037514 or GRMZM5G815453 | -
PHOSGLYPHOS-RXN:Phosphoglycerate kinase | 0.1 H+ + 3-Phosphoglycerate + 0.1 aATP + 0.9 ATP ⇌ 1,3-Bisphospho-D-glycerate + 0.2 aADP + 0.8 ADP | plastid | 2.7.2.3 | Zm00001d032867 or Zm00001d010672 or Zm00001d015376 or Zm00001d038579 or Zm00001d043194 | -
1.2.1.13-RXN:Glyceraldehyde-3-phosphate dehydrogenase (NADP+) (phosphorylating) | 1,3-Bisphospho-D-glycerate + H+ + NADPH → NADP + Glyceraldehyde3-phosphate + Pi | plastid | 1.2.1.13 | Zm00001d025593 or Zm00001d025601 or Zm00001d027488 or Zm00001d003429 or Zm00001d025599 or Zm00001d025607 | -
F16ALDOLASE-RXN:Fructose-bisphosphate aldolase | FRUCTOSE-16-DIPHOSPHATE ⇌ DIHYDROXY-ACETONE-PHOSPHATE + Glyceraldehyde3-phosphate | cytoplasm | 4.1.2.13 | Zm00001d028270 or Zm00001d028395 or Zm00001d040084 or Zm00001d053015 or Zm00001d037333 or Zm00001d003968 or Zm00001d042453 or Zm00001d051622 or Zm00001d046553 or Zm00001d008491 or Zm00001d012103 or Zm00001d023559 | -
TRIOSEPISOMERIZATION-RXN:Triosephosphate isomerase | Glyceraldehyde3-phosphate ⇌ DIHYDROXY-ACETONE-PHOSPHATE | cytoplasm | 5.3.1.1 | Zm00001d033237 or Zm00001d030216 or Zm00001d009835 or Zm00001d040375 or Zm00001d006221 or Zm00001d024005 or Zm00001d029307 or Zm00001d012407 or Zm00001d039865 or Zm00001d008619 or Zm00001d021310 | -
RIBULP3EPIM-RXN:ribulose phosphate 3-epimerase | RIBULOSE-5P ⇌ XYLULOSE-5-PHOSPHATE | cytoplasm | 5.1.3.1 | Zm00001d027841 or Zm00001d048324 or Zm00001d021050 | -
F16BDEPHOS-RXN:Fructose-bisphosphatase | 0.3 H+ + FRUCTOSE-16-DIPHOSPHATE + H2O → 0.3 aPi + 0.7 Pi + FRUCTOSE-6P | cytoplasm | 3.1.3.11 | Zm00001d010172 or Zm00001d042727 or Zm00001d028562 or Zm00001d046942 or Zm00001d036552 | -
F16BDEPHOS-RXN:Fructose-bisphosphatase | H2O + FRUCTOSE-16-DIPHOSPHATE → Pi + FRUCTOSE-6P | plastid | 3.1.3.11 | Zm00001d010172 or Zm00001d042727 or Zm00001d028562 or Zm00001d046942 or Zm00001d036552 | -
PHOSGLYPHOS-RXN:Phosphoglycerate kinase | 0.15 H+ + 0.35 aATP + 0.65 ATP + 3-Phosphoglycerate ⇌ 0.5 aADP + 1,3-Bisphospho-D-glycerate + 0.5 ADP | cytoplasm | 2.7.2.3 | Zm00001d032867 or Zm00001d010672 or Zm00001d015376 or Zm00001d038579 or Zm00001d043194 | -

Subsystem: Calvin-Benson-Basshamcycle